Histidine metabolism in Sarcina nov ERR1022421
Subsystem of AGORA2 Sarcina nov ERR1022421, a genome-scale metabolic model of Sarcina nov ERR1022421, version 2.01. It holds 11 reactions and 20 genes.

1. ATP phosphoribosyltransferase (ATPPRT), EC 2.4.2.17
   ATP + 5-Phospho-alpha-D-ribose 1-diphosphate → Diphosphate + 1-(5-Phosphoribosyl)-ATP  (cytosol)
   Genes: ERR1022421.contigs.RAST.CDS.4442 or (ERR1022421.contigs.RAST.CDS.4441 and unknown gene)

2. phosphoribosyl-ATP pyrophosphatase (PRATPP), EC 3.6.1.31
   H2O + 1-(5-Phosphoribosyl)-ATP → H+ + Diphosphate + 1-(5-Phosphoribosyl)-AMP  (cytosol)
   Genes: (ERR1022421.contigs.RAST.CDS.4449 or ERR1022421.contigs.RAST.CDS.950) and (ERR1022421.contigs.RAST.CDS.950 or ERR1022421.contigs.RAST.CDS.4449 or ERR1022421.contigs.RAST.CDS.4450)

3. phosphoribosyl-AMP cyclohydrolase (PRAMPC), EC 3.5.4.19
   H2O + 1-(5-Phosphoribosyl)-AMP → 1-(5-Phosphoribosyl)-5-[(5-phosphoribosylamino)methylideneamino]imidazole-4-carboxamide  (cytosol)
   Genes: (ERR1022421.contigs.RAST.CDS.4449 or ERR1022421.contigs.RAST.CDS.4450 or ERR1022421.contigs.RAST.CDS.950) and (ERR1022421.contigs.RAST.CDS.950 or ERR1022421.contigs.RAST.CDS.4449)

4. 1-(5-phosphoribosyl)-5-[(5-phosphoribosylamino)methylideneamino)imidazole-4-carboxamide isomerase (PRMICI), EC 5.3.1.16
   1-(5-Phosphoribosyl)-5-[(5-phosphoribosylamino)methylideneamino]imidazole-4-carboxamide ⇌ 5-[(5-phospho-1-deoxyribulos-1-ylamino)methylideneamino]-1-(5-phosphoribosyl)imidazole-4-carboxamide  (cytosol)
   Genes: ERR1022421.contigs.RAST.CDS.3657 or ERR1022421.contigs.RAST.CDS.4447

5. Imidazole-glycerol-3-phosphate synthase (IG3PS), EC 2.4.2.-
   L-glutamine + 5-[(5-phospho-1-deoxyribulos-1-ylamino)methylideneamino]-1-(5-phosphoribosyl)imidazole-4-carboxamide → 5-Amino-1-(5-Phospho-D-ribosyl)imidazole-4-carboxamide + D-erythro-1-(Imidazol-4-yl)glycerol 3-phosphate + L-glutamate + H+  (cytosol)
   Genes: (ERR1022421.contigs.RAST.CDS.3656 or ERR1022421.contigs.RAST.CDS.4446) and ERR1022421.contigs.RAST.CDS.4448

6. imidazoleglycerol-phosphate dehydratase (IGPDH), EC 4.2.1.19
   D-erythro-1-(Imidazol-4-yl)glycerol 3-phosphate → H2O + 3-(Imidazol-4-yl)-2-oxopropyl phosphate  (cytosol)
   Genes: ERR1022421.contigs.RAST.CDS.3655 or ERR1022421.contigs.RAST.CDS.4445

7. Histidinol-phosphate aminotransferase (EC 2.6.1.9) (HSTPTr)
   2-Oxoglutarate + L-Histidinol phosphate ⇌ L-glutamate + 3-(Imidazol-4-yl)-2-oxopropyl phosphate  (cytosol)
   Genes: ERR1022421.contigs.RAST.CDS.4760 and (ERR1022421.contigs.RAST.CDS.4760 or ERR1022421.contigs.RAST.CDS.4444 or ERR1022421.contigs.RAST.CDS.38)

8. histidinol-phosphatase (HISTP), EC 3.1.3.15
   H2O + L-Histidinol phosphate → L-Histidinol + phosphate  (cytosol)
   Genes: ERR1022421.contigs.RAST.CDS.4474 or ERR1022421.contigs.RAST.CDS.1814

9. L-histidinol:NAD+ oxidoreductase (HISTDOX)
   L-Histidinol + NAD+ ⇌ H+ + L-Histidinal + NADH  (cytosol)
   Genes: ERR1022421.contigs.RAST.CDS.3654 or ERR1022421.contigs.RAST.CDS.4443

10. L-histidinal:NAD+ oxidoreductase (HISTLOX)
   H2O + L-Histidinal + NAD+ → 2 H+ + L-histidine + NADH  (cytosol)
   Genes: ERR1022421.contigs.RAST.CDS.3654 or ERR1022421.contigs.RAST.CDS.4443

11. Imidazole Acetaldeyde Dehydrogenase (IMACTD), EC 1.2.1.3
   H2O + imidazole-4-acetaldehyde + NAD+ → 2 H+ + imidazol-4-ylacetate + NADH  (cytosol)
   Genes: ERR1022421.contigs.RAST.CDS.3518

Genes: ERR1022421.contigs.RAST.CDS.4442, ERR1022421.contigs.RAST.CDS.4441, ERR1022421.contigs.RAST.CDS.3654, ERR1022421.contigs.RAST.CDS.4443, ERR1022421.contigs.RAST.CDS.4474, ERR1022421.contigs.RAST.CDS.1814, ERR1022421.contigs.RAST.CDS.4760, ERR1022421.contigs.RAST.CDS.4444, ERR1022421.contigs.RAST.CDS.38, ERR1022421.contigs.RAST.CDS.3656, ERR1022421.contigs.RAST.CDS.4446, ERR1022421.contigs.RAST.CDS.4448, ERR1022421.contigs.RAST.CDS.3655, ERR1022421.contigs.RAST.CDS.4445, ERR1022421.contigs.RAST.CDS.3518, ERR1022421.contigs.RAST.CDS.4449, ERR1022421.contigs.RAST.CDS.4450, ERR1022421.contigs.RAST.CDS.950, ERR1022421.contigs.RAST.CDS.3657, ERR1022421.contigs.RAST.CDS.4447